1263835.4 (emmamglass/Bacterial_Pathogens_GENRE_Database): Pentose and glucuronate interconversions
Organism: Mycoplasmoides pneumoniae MAC
4 reactions and 4 genes.
The model file names no subsystems; reactions are grouped by the subsystem or pathway that their identifiers have in BiGG, VMH, KEGG or MetaCyc, so a group may be only a fragment of its pathway.
The model names genes by KEGG entries, such as mpj:MPNE_0572. These are probably homologs, not this organism's own genes.

1. Ribulose Phosphate 3 Epimerase, EC 5.-.-.-, 5.1.3.1, 5.1.3.22
   L-ribulose-5-phosphate ⇌ L-Xylulose 5-phosphate  (cytosol)
   Genes: mpj:MPNE_0572

2. L-ribulose-5-phosphate 4-epimerase, EC 5.1.3.4
   L-ribulose-5-phosphate ⇌ D-Xylulose5-phosphate  (cytosol)
   Genes: mpm:MPNA4980

3. GALU, EC 2.7.7.9
   Glucose-1-phosphate + UTP ⇌ PPi + UDP-glucose  (cytosol)
   Genes: mpm:MPNA6670

4. 3-dehydro-L-gulonate-6-phosphate carboxy-lyase, EC 4.1.1.85
   3-keto-L-gulonate-6-phosphate + H+ → CO2 + L-Xylulose 5-phosphate  (cytosol)
   Genes: mpm:MPNA4930